Nicotinate and nicotinamide metabolism in Sutterella wadsworthensis
Subsystem of 40545.0 (lanl/friendlyNets), a genome-scale metabolic model of Sutterella wadsworthensis. It holds 10 reactions and 9 genes.
The model file names no subsystems; reactions are grouped by the subsystem or pathway that their identifiers have in BiGG, VMH, KEGG or MetaCyc, so a group may be only a fragment of its pathway.

- Nicotinamide ribonucleotide + H2O -> N-Ribosylnicotinamide + Phosphate in the cytosol. Nicotinamide ribonucleotide phosphohydrolase (EC 3.1.3.5), encoded by QQS89963.1 or QQS89549.1.
- H2O + Nicotinamide ribonucleotide <-> NH3 + Nicotinate ribonucleotide in the cytosol. Nicotinamide-D-ribonucleotide amidohydrolase (EC 3.5.1.42), encoded by QQS89362.1.
- Nicotinate ribonucleotide + H2O -> Nicotinate D-ribonucleoside + Phosphate in the cytosol. Nicotinate D-ribonucleotide phosphohydrolase (EC 3.1.3.5), encoded by QQS89963.1 or QQS89640.1 or QQS89549.1.
- ATP + Nicotinate ribonucleotide <-> Deamido-NAD + PPi in the cytosol. ATP:nicotinamide-nucleotide adenylyltransferase (EC 2.7.7.1, 2.7.7.18), encoded by QQS89776.1.
- ATP + NH3 + Deamido-NAD -> NAD + PPi + AMP + 2 H+ in the cytosol. deamido-NAD+:ammonia ligase (AMP-forming) (EC 6.3.1.5, 6.3.5.1), encoded by QQS90399.1.
- PPi + Nicotinate ribonucleotide <-> PRPP + Niacin in the cytosol. Nicotinate D-ribonucleotide:diphosphate phosphoribosyltransferase (EC 2.4.2.11), encoded by QQS90047.1.
- H2O + ATP + PRPP + Niacin -> ADP + Phosphate + PPi + H+ + Nicotinate ribonucleotide in the cytosol. nicotinic acid mononucleotide pyrophosphorylase (EC 2.4.2.11, 6.3.4.21), encoded by QQS90047.1.
- Nicotinamide + H2O -> Niacin + NH3 in the cytosol. Nicotinamide amidohydrolase (EC 3.5.1.19, 3.5.1.4), encoded by QQS90753.1.
- ATP + Nicotinamide ribonucleotide -> NAD + PPi in the cytosol. ATP:nicotinamide-nucleotide adenylyltransferase (EC 2.7.7.1, 2.7.7.18), encoded by QQS89776.1.
- ATP + NAD -> NADP + ADP + H+ in the cytosol. ATP:NAD+ 2'-phosphotransferase (EC 2.7.1.23), encoded by QQS89244.1.